HS_578T (SysBioChalmers/EnzymeConstrained_humanModels): Aminoacyl-tRNA biosynthesis
Organism: Homo sapiens
20 reactions and 20 genes.

1. HMR_5130, EC 6.1.1.1
   ATP + tRNA(tyr) + tyrosine => AMP + L-tyrosyl-tRNA(tyr) + PPi  (cytosol)
   Genes: YARS1

2. HMR_5131, EC 6.1.1.7
   alanine + ATP + tRNA(ala) => AMP + L-alanyl-tRNA(ala) + PPi  (cytosol)
   Genes: AARS1

3. HMR_5132, EC 6.1.1.19
   arginine + ATP + tRNA(arg) => AMP + L-arginyl-tRNA(arg) + PPi  (cytosol)
   Genes: RARS1

4. HMR_5133, EC 6.1.1.22
   asparagine + ATP + tRNA(asn) => AMP + L-asparaginyl-tRNA(asn) + PPi  (cytosol)
   Genes: NARS1

5. HMR_5134, EC 6.1.1.12
   aspartate + ATP + tRNA(asp) => AMP + L-aspartyl-tRNA(asp) + PPi  (cytosol)
   Genes: DARS1

6. HMR_5135, EC 6.1.1.16
   ATP + cysteine + tRNA(cys) => AMP + L-cysteinyl-tRNA(cys) + PPi  (cytosol)
   Genes: CARS1

7. HMR_5136, EC 6.1.1.18
   ATP + glutamine + tRNA(gln) => AMP + L-glutaminyl-tRNA(gln) + PPi  (cytosol)
   Genes: QARS1

8. HMR_5137, EC 6.1.1.17
   ATP + glutamate + tRNA(glu) => AMP + L-glutamyl-tRNA(glu) + PPi  (cytosol)
   Genes: EPRS1

9. HMR_5138, EC 6.1.1.14
   ATP + glycine + tRNA(gly) => AMP + glycyl-tRNA(gly) + PPi  (cytosol)
   Genes: GARS1

10. HMR_5139, EC 6.1.1.21
   ATP + histidine + tRNA(his) => AMP + L-histidyl-tRNA(his) + PPi  (cytosol)
   Genes: HARS1

11. HMR_5140, EC 6.1.1.5
   ATP + isoleucine + tRNA(ile) => AMP + L-isoleucyl-tRNA(ile) + PPi  (cytosol)
   Genes: IARS1

12. HMR_5141, EC 6.1.1.4
   ATP + leucine + tRNA(leu) => AMP + L-leucyl-tRNA(leu) + PPi  (cytosol)
   Genes: LARS1

13. HMR_5142, EC 6.1.1.6
   ATP + lysine + tRNA(lys) => AMP + L-lysyl-tRNA(lys) + PPi  (cytosol)
   Genes: KARS1

14. HMR_5143, EC 6.1.1.10
   ATP + methionine + tRNA(met) => AMP + L-methionyl-tRNA(met) + PPi  (cytosol)
   Genes: MARS1

15. HMR_5145, EC 6.1.1.20
   ATP + phenylalanine + tRNA(phe) => AMP + L-phenylalanyl-tRNA(phe) + PPi  (cytosol)
   Genes: FARSB and FARSA

16. HMR_5146, EC 6.1.1.15
   ATP + proline + tRNA(pro) => AMP + L-prolyl-tRNA(pro) + PPi  (cytosol)
   Genes: EPRS1

17. HMR_5147, EC 6.1.1.11
   ATP + serine + tRNA(ser) => AMP + L-seryl-tRNA(ser) + PPi  (cytosol)
   Genes: SARS1

18. HMR_5148, EC 6.1.1.3
   ATP + threonine + tRNA(thr) => AMP + L-threonyl-tRNA(thr) + PPi  (cytosol)
   Genes: TARS1

19. HMR_5149, EC 6.1.1.2
   ATP + tRNA(trp) + tryptophan => AMP + L-tryptophanyl-tRNA(trp) + PPi  (cytosol)
   Genes: WARS1

20. HMR_5150, EC 6.1.1.9
   ATP + tRNA(val) + valine => AMP + L-valyl-tRNA(val) + PPi  (cytosol)
   Genes: VARS1